Microbial metabolism in diverse environments - Paraurantiacibacter namhicola (part 2 of 2)
KEGG pathway anh01120
Organism: Paraurantiacibacter namhicola (Prokaryotes > Bacteria > Alphaproteobacteria > Paraurantiacibacter)
Genes are placed on KEGG's reference pathway by orthology. The organism may not use every step.

## Further reactions
  (S)-Malate <=> Glyoxylate. (S)-Malate + CoA <=> Acetyl-CoA + H2O + Glyoxylate (R00472, EC 2.3.3.9). Catalysed by malate synthase: glcB (A6F65_00320).
  Pyruvate <=> Phosphoenolpyruvate. ATP + Pyruvate <=> ADP + Phosphoenolpyruvate (R00200, EC 2.7.1.40). Catalysed by pyruvate kinase: ttuE (A6F65_00179).
  Pyruvate <=> Acetyl-CoA. Pyruvate + CoA + NAD+ <=> Acetyl-CoA + CO2 + NADH + H+ (R00209, EC 1.2.1.104). Catalysed by pyruvate dehydrogenase E1 component subunit alpha: acoA (A6F65_01750); pyruvate dehydrogenase E1 component subunit beta: bfmBAB (A6F65_01749); dihydrolipoyl dehydrogenase: lpd3 (A6F65_01343), lpd (A6F65_01676); pyruvate dehydrogenase E2 component (dihydrolipoyllysine-residue acetyltransferase): pdhC (A6F65_01679).
  Succinate semialdehyde <=> Succinate. Succinate semialdehyde + NAD+ + H2O <=> Succinate + NADH + H+ (R00713, EC 1.2.1.16). Catalysed by succinate-semialdehyde dehydrogenase / glutarate-semialdehyde dehydrogenase: gabD_2.
  Succinate semialdehyde <=> Succinate. Succinate semialdehyde + NADP+ + H2O <=> Succinate + NADPH + H+ (R00714, EC 1.2.1.16, 1.2.1.79). Catalysed by succinate-semialdehyde dehydrogenase / glutarate-semialdehyde dehydrogenase: gabD_2.
  L-Glutamate <=> L-Glutamine. 2 L-Glutamate + NADP+ <=> L-Glutamine + 2-Oxoglutarate + NADPH + H+ (R00114, EC 1.4.1.13). Catalysed by glutamate synthase (NADPH) large chain: gltB_2; glutamate synthase (NADPH) small chain: gltB_1.
  L-Glutamate <=> 2-Oxoglutarate. L-Glutamate + NAD+ + H2O <=> 2-Oxoglutarate + Ammonia + NADH + H+ (R00243, EC 1.4.1.2). Catalysed by glutamate dehydrogenase: gdhB (A6F65_00549).
  2-Oxoglutarate <=> Succinyl-CoA. 2-Oxoglutarate + CoA + NAD+ <=> Succinyl-CoA + CO2 + NADH + H+ (R08549, EC 1.2.1.105). Catalysed by 2-oxoglutarate dehydrogenase E1 component: sucA (A6F65_01346); dihydrolipoyl dehydrogenase: lpd3, lpd; 2-oxoglutarate dehydrogenase E2 component (dihydrolipoamide succinyltransferase): sucB (A6F65_01345).
  L-Glutamate <=> L-Glutamyl-tRNA(Glu). tRNA(Glu) + L-Glutamate + ATP <=> L-Glutamyl-tRNA(Glu) + Diphosphate + AMP (R05578, EC 6.1.1.17). Catalysed by glutamyl-tRNA synthetase: gltX_1 (A6F65_00182), gltX_3 (A6F65_01781).
  5-Aminolevulinate <=> Porphobilinogen. 2 5-Aminolevulinate <=> Porphobilinogen + 2 H2O (R00036, EC 4.2.1.24). Catalysed by porphobilinogen synthase: hemB (A6F65_00401).
  Porphobilinogen <=> Hydroxymethylbilane. 4 Porphobilinogen + H2O <=> Hydroxymethylbilane + 4 Ammonia (R00084, EC 2.5.1.61). Catalysed by hydroxymethylbilane synthase: hemC (A6F65_01058).
  Hydroxymethylbilane <=> Uroporphyrinogen III. Hydroxymethylbilane <=> Uroporphyrinogen III + H2O (R03165, EC 4.2.1.75). Catalysed by uroporphyrinogen-III synthase: A6F65_01059.
  Uroporphyrinogen III <=> Precorrin 2. 2 S-Adenosyl-L-methionine + Uroporphyrinogen III <=> 2 S-Adenosyl-L-homocysteine + Precorrin 2 (R03194, EC 2.1.1.107). Catalysed by uroporphyrin-III C-methyltransferase / precorrin-2 dehydrogenase / sirohydrochlorin ferrochelatase: cysG_1 (A6F65_01091); uroporphyrin-III C-methyltransferase: cysG_2 (A6F65_02241).
  Precorrin 2 <=> Sirohydrochlorin. Precorrin 2 + NAD+ <=> Sirohydrochlorin + NADH + H+ (R03947, EC 1.3.1.76). Catalysed by uroporphyrin-III C-methyltransferase / precorrin-2 dehydrogenase / sirohydrochlorin ferrochelatase: cysG_1.
  Isocitrate <=> Glyoxylate. Isocitrate <=> Succinate + Glyoxylate (R00479, EC 4.1.3.1). Catalysed by isocitrate/methylisocitrate lyase: A6F65_00322.
  3-Phospho-D-glycerate <=> 3-Phosphonooxypyruvate. 3-Phospho-D-glycerate + NAD+ <=> 3-Phosphonooxypyruvate + NADH + H+ (R01513, EC 1.1.1.95). Catalysed by D-3-phosphoglycerate dehydrogenase / 2-oxoglutarate reductase: serA (A6F65_01075).
  D-Fructose 6-phosphate <=> D-Fructose 1,6-bisphosphate. Diphosphate + D-Fructose 6-phosphate <=> Orthophosphate + D-Fructose 1,6-bisphosphate (R00764, EC 2.7.1.90). Catalysed by diphosphate-dependent phosphofructokinase: pfp (A6F65_00223).
  D-Ribose 5-phosphate <=> 5-Phospho-alpha-D-ribose 1-diphosphate. ATP + D-Ribose 5-phosphate <=> AMP + 5-Phospho-alpha-D-ribose 1-diphosphate (R01049, EC 2.7.6.1). Catalysed by ribose-phosphate pyrophosphokinase: prs (A6F65_00301).
  L-Serine <=> O-Acetyl-L-serine. L-Serine + Acetyl-CoA <=> O-Acetyl-L-serine + CoA (R00586, EC 2.3.1.30). Catalysed by serine O-acetyltransferase: cysE (A6F65_02092).
  Hydrogen sulfide + O-Acetyl-L-serine <=> Acetate + L-Cysteine. O-Acetyl-L-serine + Hydrogen sulfide <=> L-Cysteine + Acetate (R00897, EC 2.5.1.47). Catalysed by cysteine synthase: cysK_1 (A6F65_01720), cysK_2 (A6F65_02273).
  L-Serine <=> 5,10-Methylenetetrahydromethanopterin. L-Serine + 5,6,7,8-Tetrahydromethanopterin <=> 5,10-Methylenetetrahydromethanopterin + Glycine + H2O (R09099, EC 2.1.2.1). Catalysed by glycine hydroxymethyltransferase: glyA1.
  2-Phospho-D-glycerate <=> 3-Phospho-D-glycerate (R01518, EC 5.4.2.11). Catalysed by 2,3-bisphosphoglycerate-dependent phosphoglycerate mutase: gpmA (A6F65_00341).
  alpha-D-Glucose 6-phosphate <=> beta-D-Fructose 6-phosphate (R02740, EC 5.3.1.9). Catalysed by glucose-6-phosphate isomerase: pgi.
  4-Maleylacetoacetate <=> 4-Fumarylacetoacetate (R03181, EC 5.2.1.2). Catalysed by maleylacetoacetate isomerase: nagL (A6F65_01047).
  Formate <=> CO2. Formate + NAD+ <=> H+ + CO2 + NADH (R00519, EC 1.17.1.9). Catalysed by formate dehydrogenase major subunit: A6F65_00099; formate dehydrogenase iron-sulfur subunit: hndC (A6F65_00101); formate dehydrogenase subunit delta: A6F65_00098; formate dehydrogenase subunit gamma: hndA (A6F65_00102).
  S-(Hydroxymethyl)glutathione <=> S-Formylglutathione. S-(Hydroxymethyl)glutathione + NAD+ <=> S-Formylglutathione + NADH + H+ (R06983, EC 1.1.1.284). Catalysed by S-(hydroxymethyl)glutathione dehydrogenase / alcohol dehydrogenase: flhA (A6F65_00758).
  S-Formylglutathione <=> Formate. S-Formylglutathione + H2O <=> Formate + Glutathione (R00527, EC 3.1.2.12). Catalysed by S-formylglutathione hydrolase: fghA (A6F65_00755).
  N-Methyl-L-glutamate <=> Formaldehyde. N-Methyl-L-glutamate + Acceptor + H2O <=> L-Glutamate + Formaldehyde + Reduced acceptor (R00609, EC 1.5.99.5). Catalysed by methylglutamate dehydrogenase subunit A: soxB_1 (A6F65_00107); methylglutamate dehydrogenase subunit B: A6F65_00106; methylglutamate dehydrogenase subunit C: gcvT_1 (A6F65_00105); methylglutamate dehydrogenase subunit D: A6F65_00104.
  2-Dehydro-3-deoxy-D-gluconate <=> (4S)-4,6-Dihydroxy-2,5-dioxohexanoate. 2-Dehydro-3-deoxy-D-gluconate + NAD+ <=> (4S)-4,6-Dihydroxy-2,5-dioxohexanoate + NADH + H+ (R01542, EC 1.1.1.127). Catalysed by 2-dehydro-3-deoxy-D-gluconate 5-dehydrogenase: kduD (A6F65_01029).
  L-Aspartate 4-semialdehyde <=> (2S,4S)-4-Hydroxy-2,3,4,5-tetrahydrodipicolinate. L-Aspartate 4-semialdehyde + Pyruvate <=> (2S,4S)-4-Hydroxy-2,3,4,5-tetrahydrodipicolinate + H2O (R10147, EC 4.3.3.7). Catalysed by 4-hydroxy-tetrahydrodipicolinate synthase: dapA (A6F65_01385).
  3-Hydroxypimeloyl-CoA <=> 3-Oxopimeloyl-CoA. 3-Hydroxypimeloyl-CoA + NAD+ <=> 3-Oxopimeloyl-CoA + NADH + H+ (R05305, EC 1.1.1.35). Catalysed by 3-hydroxyacyl-CoA dehydrogenase: fadN.
  3-Oxopimeloyl-CoA <=> Glutaryl-CoA. 3-Oxopimeloyl-CoA + CoA <=> Glutaryl-CoA + Acetyl-CoA (R05586, EC 2.3.1.16). Catalysed by acetyl-CoA acyltransferase: fadA.
  Ammonia <=> L-Glutamine. ATP + L-Glutamate + Ammonia <=> ADP + Orthophosphate + L-Glutamine (R00253, EC 6.3.1.2). Catalysed by glutamine synthetase: glnA (A6F65_02288).
  Acrylic acid <=> Acrylamide. Acrylic acid + Ammonia <=> Acrylamide + H2O (R05551, EC 3.5.1.4). Catalysed by amidase: gatA_3 (A6F65_02379).
  3'-Phosphoadenylyl sulfate <=> Adenylyl sulfate. 3'-Phosphoadenylyl sulfate + H2O <=> Adenylyl sulfate + Orthophosphate (R00508, EC 3.1.3.7). Catalysed by 3'(2'), 5'-bisphosphate nucleotidase: cysQ (A6F65_00890).
  O-Succinyl-L-homoserine + Hydrogen sulfide <=> L-Homocysteine + Succinate (R01288, EC 2.5.1.-). Catalysed by O-succinylhomoserine sulfhydrylase: metZ (A6F65_01287).
  Thiosulfate <=> Sulfite. Thiosulfate + Cyanide ion <=> Sulfite + Thiocyanate (R01931, EC 2.8.1.1). Catalysed by thiosulfate/3-mercaptopyruvate sulfurtransferase: sseA (A6F65_02238).
  D-Glucose 1-phosphate <=> UDP-glucose. UTP + D-Glucose 1-phosphate <=> Diphosphate + UDP-glucose (R00289, EC 2.7.7.9). Catalysed by UTP--glucose-1-phosphate uridylyltransferase: gtaB (A6F65_00564).
  UDP-glucose <=> UDP-glucuronate. UDP-glucose + H2O + 2 NAD+ <=> UDP-glucuronate + 2 NADH + 2 H+ (R00286, EC 1.1.1.22). Catalysed by UDPglucose 6-dehydrogenase: tuaD (A6F65_02235).
  O-Phospho-L-serine <=> L-Serine. O-Phospho-L-serine + H2O <=> L-Serine + Orthophosphate (R00582, EC 3.1.3.3). Catalysed by phosphoserine phosphatase: serB (A6F65_01598).
  Ethanol <=> Acetaldehyde. Ethanol + NADP+ <=> Acetaldehyde + NADPH + H+ (R00746, EC 1.1.1.2). Catalysed by alcohol dehydrogenase (NADP+): adhC2 (A6F65_02178).
  Ethanol <=> Acetaldehyde. Ethanol + NAD+ <=> Acetaldehyde + NADH + H+ (R00754, EC 1.1.1.1). Catalysed by S-(hydroxymethyl)glutathione dehydrogenase / alcohol dehydrogenase: flhA.
  D-Fructose 1-phosphate <=> Glycerone phosphate. D-Fructose 1-phosphate <=> Glycerone phosphate + D-Glyceraldehyde (R02568, EC 4.1.2.13). Catalysed by fructose-bisphosphate aldolase, class I: fda.
  beta-D-Glucose <=> beta-D-Glucose 6-phosphate. ATP + beta-D-Glucose <=> ADP + beta-D-Glucose 6-phosphate (R01600, EC 2.7.1.2). Catalysed by glucokinase: glk (A6F65_02448).
  alpha-D-Glucose <=> alpha-D-Glucose 6-phosphate. ATP + alpha-D-Glucose <=> ADP + alpha-D-Glucose 6-phosphate (R01786, EC 2.7.1.2). Catalysed by glucokinase: glk.
  Pyridoxamine <=> Pyridoxal. Pyridoxamine + H2O + Oxygen <=> Pyridoxal + Ammonia + Hydrogen peroxide (R01710, EC 1.4.3.5). Catalysed by pyridoxamine 5'-phosphate oxidase: pdxH (A6F65_00372), A6F65_02027.
  Pyridoxine <=> Pyridoxal. Pyridoxine + Oxygen <=> Pyridoxal + Hydrogen peroxide (R01711, EC 1.4.3.5). Catalysed by pyridoxamine 5'-phosphate oxidase: pdxH, A6F65_02027.
  L-Homoserine <=> O-Phospho-L-homoserine. ATP + L-Homoserine <=> ADP + O-Phospho-L-homoserine (R01771, EC 2.7.1.39). Catalysed by homoserine kinase type II: thrB (A6F65_02309).
  O-Phospho-L-homoserine <=> L-Threonine. O-Phospho-L-homoserine + H2O <=> L-Threonine + Orthophosphate (R01466, EC 4.2.3.1). Catalysed by threonine synthase: thrC (A6F65_01109).
  L-Threonine <=> Glycine. L-Threonine <=> Glycine + Acetaldehyde (R00751, EC 4.1.2.48). Catalysed by threonine aldolase: ltaE (A6F65_00335).
  L-Homoserine <=> L-Aspartate 4-semialdehyde. L-Homoserine + NAD+ <=> L-Aspartate 4-semialdehyde + NADH + H+ (R01773, EC 1.1.1.3). Catalysed by homoserine dehydrogenase: hom (A6F65_00303).
  L-Homoserine <=> L-Aspartate 4-semialdehyde. L-Homoserine + NADP+ <=> L-Aspartate 4-semialdehyde + NADPH + H+ (R01775, EC 1.1.1.3). Catalysed by homoserine dehydrogenase: hom.
  L-Homoserine <=> O-Succinyl-L-homoserine. Succinyl-CoA + L-Homoserine <=> CoA + O-Succinyl-L-homoserine (R01777, EC 2.3.1.46). Catalysed by homoserine O-acetyltransferase/O-succinyltransferase: metX (A6F65_00753).
  N-Succinyl-LL-2,6-diaminoheptanedioate <=> LL-2,6-Diaminoheptanedioate. N-Succinyl-LL-2,6-diaminoheptanedioate + H2O <=> Succinate + LL-2,6-Diaminoheptanedioate (R02734, EC 3.5.1.18). Catalysed by succinyl-diaminopimelate desuccinylase: dapE (A6F65_00013).
  LL-2,6-Diaminoheptanedioate <=> meso-2,6-Diaminoheptanedioate (R02735, EC 5.1.1.7). Catalysed by diaminopimelate epimerase: dapF (A6F65_01952).
  meso-2,6-Diaminoheptanedioate <=> L-Lysine. meso-2,6-Diaminoheptanedioate <=> L-Lysine + CO2 (R00451, EC 4.1.1.20). Catalysed by diaminopimelate decarboxylase: lysA (A6F65_01090), btrK (A6F65_01846).
  D-Allose 6-phosphate <=> D-Allulose 6-phosphate (R09030, EC 5.3.1.6). Catalysed by ribose 5-phosphate isomerase B: rpiB.
  3-Hydroxy-3-(4-methylpent-3-en-1-yl)glutaryl-CoA <=> 7-Methyl-3-oxo-6-octenoyl-CoA. 3-Hydroxy-3-(4-methylpent-3-en-1-yl)glutaryl-CoA <=> 7-Methyl-3-oxo-6-octenoyl-CoA + Acetate (R08090, EC 4.1.3.4). Catalysed by hydroxymethylglutaryl-CoA lyase: yngG (A6F65_00064).
  7-Methyl-3-oxo-6-octenoyl-CoA <=> 5-Methylhex-4-enoyl-CoA + Acetyl-CoA. 7-Methyl-3-oxo-6-octenoyl-CoA + CoA <=> 5-Methylhex-4-enoyl-CoA + Acetyl-CoA (R08091, EC 2.3.1.16). Catalysed by acetyl-CoA acyltransferase: fadA.
  (2E)-5-Methylhexa-2,4-dienoyl-CoA <=> 3-Hydroxy-5-methylhex-4-enoyl-CoA. (2E)-5-Methylhexa-2,4-dienoyl-CoA + H2O <=> 3-Hydroxy-5-methylhex-4-enoyl-CoA (R08093, EC 4.2.1.17). Catalysed by enoyl-CoA hydratase: echA8.
  5-Methyl-3-oxo-4-hexenoyl-CoA <=> 3-Methylcrotonyl-CoA. 5-Methyl-3-oxo-4-hexenoyl-CoA + CoA <=> 3-Methylcrotonyl-CoA + Acetyl-CoA (R08095, EC 2.3.1.16). Catalysed by acetyl-CoA acyltransferase: fadA.
  O-Phospho-L-serine <=> 3-Phosphonooxypyruvate. O-Phospho-L-serine + 2-Oxoglutarate <=> 3-Phosphonooxypyruvate + L-Glutamate (R04173, EC 2.6.1.52). Catalysed by phosphoserine aminotransferase: serC (A6F65_01074).
  2,3,4,5-Tetrahydrodipicolinate <=> (2S,4S)-4-Hydroxy-2,3,4,5-tetrahydrodipicolinate. 2,3,4,5-Tetrahydrodipicolinate + NAD+ + H2O <=> (2S,4S)-4-Hydroxy-2,3,4,5-tetrahydrodipicolinate + NADH + H+ (R04198, EC 1.17.1.8). Catalysed by 4-hydroxy-tetrahydrodipicolinate reductase: dapB (A6F65_00006).
  2,3,4,5-Tetrahydrodipicolinate <=> (2S,4S)-4-Hydroxy-2,3,4,5-tetrahydrodipicolinate. 2,3,4,5-Tetrahydrodipicolinate + NADP+ + H2O <=> (2S,4S)-4-Hydroxy-2,3,4,5-tetrahydrodipicolinate + NADPH + H+ (R04199, EC 1.17.1.8). Catalysed by 4-hydroxy-tetrahydrodipicolinate reductase: dapB.
  Protoanemonin <=> cis-Acetylacrylate. Protoanemonin + H2O <=> cis-Acetylacrylate (R05510, EC 3.1.1.45). Catalysed by carboxymethylenebutenolidase: clcD (A6F65_00424).
  2,3,4,5-Tetrahydrodipicolinate <=> N-Succinyl-2-L-amino-6-oxoheptanedioate. Succinyl-CoA + 2,3,4,5-Tetrahydrodipicolinate + H2O <=> CoA + N-Succinyl-2-L-amino-6-oxoheptanedioate (R04365, EC 2.3.1.117). Catalysed by 2,3,4,5-tetrahydropyridine-2,6-dicarboxylate N-succinyltransferase: dapD (A6F65_00976).
  N-Succinyl-LL-2,6-diaminoheptanedioate <=> N-Succinyl-2-L-amino-6-oxoheptanedioate. N-Succinyl-LL-2,6-diaminoheptanedioate + 2-Oxoglutarate <=> N-Succinyl-2-L-amino-6-oxoheptanedioate + L-Glutamate (R04475, EC 2.6.1.17). Catalysed by acetylornithine/N-succinyldiaminopimelate aminotransferase: argD (A6F65_00283).
  cis-4-Carboxymethylenebut-2-en-4-olide <=> 2-Maleylacetate. cis-4-Carboxymethylenebut-2-en-4-olide + H2O <=> 2-Maleylacetate (R03893, EC 3.1.1.45). Catalysed by carboxymethylenebutenolidase: clcD.
  Chloroacetaldehyde <=> Chloroacetic acid. Chloroacetaldehyde + NAD+ + H2O <=> Chloroacetic acid + NADH + H+ (R05286, EC 1.2.1.3). Catalysed by aldehyde dehydrogenase (NAD+): gbsA, yfmT.
  trans-3-Chloro-2-propene-1-ol <=> trans-3-Chloroallyl aldehyde. trans-3-Chloro-2-propene-1-ol + NAD+ <=> trans-3-Chloroallyl aldehyde + NADH + H+ (R05233, EC 1.1.1.1). Catalysed by S-(hydroxymethyl)glutathione dehydrogenase / alcohol dehydrogenase: flhA.
  trans-3-Chloroallyl aldehyde <=> trans-3-Chloroacrylic acid. trans-3-Chloroallyl aldehyde + H2O <=> trans-3-Chloroacrylic acid + 2 H+ (R05237, EC 1.2.1.3). Catalysed by aldehyde dehydrogenase (NAD+): gbsA, yfmT.
  cis-3-Chloro-2-propene-1-ol <=> cis-3-Chloroallyl aldehyde. cis-3-Chloro-2-propene-1-ol + NAD+ <=> cis-3-Chloroallyl aldehyde + NADH + H+ (R05234, EC 1.1.1.1). Catalysed by S-(hydroxymethyl)glutathione dehydrogenase / alcohol dehydrogenase: flhA.
  cis-3-Chloroallyl aldehyde <=> cis-3-Chloroacrylic acid. cis-3-Chloroallyl aldehyde + H2O <=> cis-3-Chloroacrylic acid + 2 H+ (R05238, EC 1.2.1.3). Catalysed by aldehyde dehydrogenase (NAD+): gbsA, yfmT.
  Benzoylacetyl-CoA <=> Benzoyl-CoA. Benzoylacetyl-CoA + CoA <=> Benzoyl-CoA + Acetyl-CoA (R05506, EC 2.3.1.16). Catalysed by acetyl-CoA acyltransferase: fadA.
  Phenylpropanoate <=> cis-3-(Carboxy-ethyl)-3,5-cyclo-hexadiene-1,2-diol. Phenylpropanoate + Oxygen + NADH + H+ <=> cis-3-(Carboxy-ethyl)-3,5-cyclo-hexadiene-1,2-diol + NAD+ (R06782, EC 1.14.12.19). Catalysed by 3-phenylpropionate/trans-cinnamate dioxygenase ferredoxin reductase component: fdr.
  cis-2-Chloro-4-carboxymethylenebut-2-en-1,4-olide <=> 2-Chloromaleylacetate. cis-2-Chloro-4-carboxymethylenebut-2-en-1,4-olide + H2O <=> 2-Chloromaleylacetate (R05511, EC 3.1.1.45). Catalysed by carboxymethylenebutenolidase: clcD.
  trans-4-Carboxymethylenebut-2-en-4-olide <=> 2-Maleylacetate. trans-4-Carboxymethylenebut-2-en-4-olide + H2O <=> 2-Maleylacetate (R06838, EC 3.1.1.45). Catalysed by carboxymethylenebutenolidase: clcD.
  Limonene-1,2-epoxide <=> Limonene-1,2-diol. Limonene-1,2-epoxide + H2O <=> Limonene-1,2-diol (R05784, EC 3.3.2.8). Catalysed by limonene-1,2-epoxide hydrolase: limA (A6F65_02135).
  2,5-Dichloro-carboxymethylenebut-2-en-4-olide <=> 2,5-Dichloro-4-oxohex-2-enedioate. 2,5-Dichloro-carboxymethylenebut-2-en-4-olide + H2O <=> 2,5-Dichloro-4-oxohex-2-enedioate (R06835, EC 3.1.1.45). Catalysed by carboxymethylenebutenolidase: clcD.
  1-Hydroxymethylnaphthalene <=> 1-Naphthaldehyde. 1-Hydroxymethylnaphthalene + NAD+ <=> 1-Naphthaldehyde + NADH + H+ (R06917, EC 1.1.1.1). Catalysed by S-(hydroxymethyl)glutathione dehydrogenase / alcohol dehydrogenase: flhA.
  (2-Naphthyl)methanol <=> 2-Naphthaldehyde. (2-Naphthyl)methanol + NAD+ <=> 2-Naphthaldehyde + NADH + H+ (R06927, EC 1.1.1.1). Catalysed by S-(hydroxymethyl)glutathione dehydrogenase / alcohol dehydrogenase: flhA.
  2-Phenylacetamide <=> Phenylacetic acid. 2-Phenylacetamide + H2O <=> Phenylacetic acid + Ammonia (R02540, EC 3.5.1.4). Catalysed by amidase: gatA_3.
  Phenylacetonitrile <=> Phenylacetic acid. Phenylacetonitrile + 2 H2O <=> Phenylacetic acid + Ammonia (R07855, EC 3.5.5.1). Catalysed by nitrilase: A6F65_01457.
  Thiobenzamide <=> Thiobenzamide S-oxide. Thiobenzamide + Oxygen + NADPH + H+ <=> Thiobenzamide S-oxide + NADP+ + H2O (R07836, EC 1.14.13.-). Catalysed by monooxygenase: ethA (A6F65_00762).
  Thiobenzamide S-oxide <=> Thiobenzamide S,S-dioxide. Thiobenzamide S-oxide + NADPH + H+ + Oxygen <=> Thiobenzamide S,S-dioxide + NADP+ + H2O (R07837, EC 1.14.13.-). Catalysed by monooxygenase: ethA.
  Benzonitrile <=> Benzoate. Benzonitrile + 2 H2O <=> Benzoate + Ammonia (R05591, EC 3.5.5.1). Catalysed by nitrilase: A6F65_01457.
  Benzamide <=> Benzoate. Benzamide + H2O <=> Benzoate + Ammonia (R05590, EC 3.5.1.4). Catalysed by amidase: gatA_3.
  5-Fluoromuconolactone <=> 2-Maleylacetate. 5-Fluoromuconolactone + H2O <=> 2-Maleylacetate + Hydrofluoric acid (R08120, EC 3.1.1.45). Catalysed by carboxymethylenebutenolidase: clcD.
  4-Fluoromuconolactone <=> 2-Maleylacetate. 4-Fluoromuconolactone + H2O <=> 2-Maleylacetate + Hydrofluoric acid (R08121, EC 3.1.1.45). Catalysed by carboxymethylenebutenolidase: clcD.
  2,3,5-Trichlorodienelactone <=> 2,3,5-Trichloromaleylacetate. 2,3,5-Trichlorodienelactone + H2O <=> 2,3,5-Trichloromaleylacetate (R09136, EC 3.1.1.45). Catalysed by carboxymethylenebutenolidase: clcD.
  3-Chloro-2-methyldienelactone <=> 3-Chloro-2-methylmaleylacetate. 3-Chloro-2-methyldienelactone + H2O <=> 3-Chloro-2-methylmaleylacetate (R09220, EC 3.1.1.45). Catalysed by carboxymethylenebutenolidase: clcD.
  2-Chloro-5-methyl-cis-dienelactone <=> 2-Chloro-5-methylmaleylacetate. 2-Chloro-5-methyl-cis-dienelactone + H2O <=> 2-Chloro-5-methylmaleylacetate (R09222, EC 3.1.1.45). Catalysed by carboxymethylenebutenolidase: clcD.
  (4S)-Limonene-1,2-epoxide <=> (1R,2R,4S)-Limonene-1,2-diol. (4S)-Limonene-1,2-epoxide + H2O <=> (1R,2R,4S)-Limonene-1,2-diol (R09387, EC 3.3.2.8). Catalysed by limonene-1,2-epoxide hydrolase: limA.
  3,24-Dioxocholest-4-en-26-oyl-CoA <=> 3-Oxochol-4-en-24-oyl-CoA. 3,24-Dioxocholest-4-en-26-oyl-CoA + CoA <=> 3-Oxochol-4-en-24-oyl-CoA + Propanoyl-CoA (R13467, EC 2.3.1.16). Catalysed by acetyl-CoA acyltransferase: fadA.
  3,22-Dioxochol-4-en-24-oyl-CoA <=> 3-Oxopregnene-20-carboxyl-CoA. 3,22-Dioxochol-4-en-24-oyl-CoA + CoA <=> 3-Oxopregnene-20-carboxyl-CoA + Acetyl-CoA (R13471, EC 2.3.1.16). Catalysed by acetyl-CoA acyltransferase: fadA.
  3-[(3aS,4S,5R,7aS)-5-Hydroxy-7a-methyl-1-oxooctahydro-1H-inden-4-yl]-3-oxopropanoyl-CoA <=> (3aS,4S,5R,7aS)-5-Hydroxy-7a-methyl-1-oxooctahydro-1H-indene-4-carboxyl-CoA + Acetyl-CoA. 3-[(3aS,4S,5R,7aS)-5-Hydroxy-7a-methyl-1-oxooctahydro-1H-inden-4-yl]-3-oxopropanoyl-CoA + CoA <=> (3aS,4S,5R,7aS)-5-Hydroxy-7a-methyl-1-oxooctahydro-1H-indene-4-carboxyl-CoA + Acetyl-CoA (R13479, EC 2.3.1.16). Catalysed by acetyl-CoA acyltransferase: fadA.
  9-Carboxy-6-methyl-3,7-dioxononanoyl-CoA <=> 7-Carboxy-4-methyl-5-oxoheptanoyl-CoA. 9-Carboxy-6-methyl-3,7-dioxononanoyl-CoA + CoA <=> 7-Carboxy-4-methyl-5-oxoheptanoyl-CoA + Acetyl-CoA (R13483, EC 2.3.1.16). Catalysed by acetyl-CoA acyltransferase: fadA.

## Other genes on the map
  A6F65_02274: Ferredoxin-6 [K04755]

## Modules complete in this genome
  Pentose phosphate pathway, non-oxidative phase, fructose-6P => ribose-5P (M00007)
  Entner-Doudoroff pathway, glucose-6P => glyceraldehyde-3P + pyruvate (M00008)
  CAM (Crassulacean acid metabolism), dark (M00168)
  CAM (Crassulacean acid metabolism), light (M00169)

## Related pathways
  Glycolysis / Gluconeogenesis; Citrate cycle (TCA cycle); Pentose phosphate pathway; Pentose and glucuronate interconversions; Fructose and mannose metabolism; Ascorbate and aldarate metabolism; Purine metabolism; Glycine, serine and threonine metabolism; Lysine biosynthesis; Lysine degradation; Tyrosine metabolism; Phenylalanine metabolism; Chlorocyclohexane and chlorobenzene degradation; Benzoate degradation; Fluorobenzoate degradation; Inositol phosphate metabolism; Pyruvate metabolism; Xylene degradation; Toluene degradation; Chloroalkane and chloroalkene degradation; Naphthalene degradation; Aminobenzoate degradation; Glyoxylate and dicarboxylate metabolism; Styrene degradation; Methane metabolism; Carbon fixation by Calvin cycle; Other carbon fixation pathways; Vitamin B6 metabolism; Nicotinate and nicotinamide metabolism; Limonene degradation; Pinene, camphor and geraniol degradation; Nitrogen metabolism; Sulfur metabolism; Steroid degradation
